Pathway: Microbial metabolism in diverse environments - Candidatus Nitrosocosmicus oleophilus
KEGG pathway taa01120
Organism: Candidatus Nitrosocosmicus oleophilus (Prokaryotes > Archaea > Nitrososphaerota > Nitrosocosmicus)
Derived from the reference map by orthology, which does not show that the pathway is active here.
Class: Pathway map

[F420 biosynthesis, archaea (module M00378, complete in this genome)]
1) 5-Amino-6-(1-D-ribitylamino)uracil <=> 5-Amino-5-(4-hydroxybenzyl)-6-(D-ribitylimino)-5,6-dihydrouracil. 5-Amino-6-(1-D-ribitylamino)uracil + L-Tyrosine + S-Adenosyl-L-methionine <=> 5-Amino-5-(4-hydroxybenzyl)-6-(D-ribitylimino)-5,6-dihydrouracil + Iminoglycine + L-Methionine + 5'-Deoxyadenosine (R12161, EC 2.5.1.147). Catalysed by 5-amino-6-(D-ribitylamino)uracil---L-tyrosine 4-hydroxyphenyl transferase: mqnE_1 (NMY3_02529).
2) 5-Amino-5-(4-hydroxybenzyl)-6-(D-ribitylimino)-5,6-dihydrouracil <=> 7,8-Didemethyl-8-hydroxy-5-deazariboflavin. 5-Amino-5-(4-hydroxybenzyl)-6-(D-ribitylimino)-5,6-dihydrouracil + S-Adenosyl-L-methionine <=> 7,8-Didemethyl-8-hydroxy-5-deazariboflavin + Ammonia + L-Methionine + 5'-Deoxyadenosine (R12162, EC 4.3.1.32). Catalysed by 7,8-didemethyl-8-hydroxy-5-deazariboflavin synthase: NMY3_02530.
3) New starting compound: (2S)-2-Phospholactate <=> (2S)-Lactyl-2-diphospho-5'-guanosine. (2S)-2-Phospholactate + GTP <=> (2S)-Lactyl-2-diphospho-5'-guanosine + Diphosphate (R09397, EC 2.7.7.68). Catalysed by 2-phospho-L-lactate/phosphoenolpyruvate guanylyltransferase: cofC (NMY3_01424).
4) (2S)-Lactyl-2-diphospho-5'-guanosine + 7,8-Didemethyl-8-hydroxy-5-deazariboflavin <=> Coenzyme F420-0. 7,8-Didemethyl-8-hydroxy-5-deazariboflavin + (2S)-Lactyl-2-diphospho-5'-guanosine <=> Coenzyme F420-0 + GMP (R09398, EC 2.7.8.28). Catalysed by LPPG:FO 2-phospho-L-lactate transferase: cofD (NMY3_01423).
5) Coenzyme F420-0 <=> Coenzyme F420-1. Coenzyme F420-0 + GTP + L-Glutamate <=> Coenzyme F420-1 + GDP + Orthophosphate (R09399, EC 6.3.2.31). Catalysed by coenzyme F420-0:L-glutamate ligase / coenzyme F420-1:gamma-L-glutamate ligase: fbiB_2 (NMY3_02366).
6) Coenzyme F420-1 <=> Coenzyme F420. Coenzyme F420-1 + GTP + L-Glutamate <=> Coenzyme F420 + GDP + Orthophosphate (R09400, EC 6.3.2.34). Catalysed by coenzyme F420-0:L-glutamate ligase / coenzyme F420-1:gamma-L-glutamate ligase: fbiB_2.

[Reductive pentose phosphate cycle (Calvin cycle) (module M00165, partly present)]
1) CO2 + D-Ribulose 1,5-bisphosphate <=> 3-Phospho-D-glycerate. Reaction R00024. No gene is listed for this step.
2) 3-Phospho-D-glycerate <=> 3-Phospho-D-glyceroyl phosphate. ATP + 3-Phospho-D-glycerate <=> ADP + 3-Phospho-D-glyceroyl phosphate (R01512, EC 2.7.2.3). Catalysed by phosphoglycerate kinase: pgk (NMY3_02990).
3) 3-Phospho-D-glyceroyl phosphate <=> D-Glyceraldehyde 3-phosphate. D-Glyceraldehyde 3-phosphate + Orthophosphate + NAD+ <=> 3-Phospho-D-glyceroyl phosphate + NADH + H+ (R01061, EC 1.2.1.12, 1.2.1.59). Catalysed by glyceraldehyde 3-phosphate dehydrogenase (phosphorylating): gap (NMY3_02903); glyceraldehyde-3-phosphate dehydrogenase (NAD(P)+) (phosphorylating): NMY3_03314. Alternatively: D-Glyceraldehyde 3-phosphate + Orthophosphate + NADP+ <=> 3-Phospho-D-glyceroyl phosphate + NADPH + H+ (R01063, EC 1.2.1.59). Catalysed by glyceraldehyde-3-phosphate dehydrogenase (NAD(P)+) (phosphorylating): NMY3_03314.
4) D-Glyceraldehyde 3-phosphate <=> Glycerone phosphate (R01015, EC 5.3.1.1). Catalysed by triosephosphate isomerase (TIM): NMY3_02217.
5) D-Glyceraldehyde 3-phosphate + Glycerone phosphate <=> D-Fructose 1,6-bisphosphate. D-Fructose 1,6-bisphosphate <=> Glycerone phosphate + D-Glyceraldehyde 3-phosphate (R01068, EC 4.1.2.13). Catalysed by fructose 1,6-bisphosphate aldolase/phosphatase: NMY3_02218, NMY3_02875; fructose-bisphosphate aldolase / 2-amino-3,7-dideoxy-D-threo-hept-6-ulosonate synthase: griI (NMY3_02544).
6) D-Fructose 1,6-bisphosphate <=> D-Fructose 6-phosphate. D-Fructose 1,6-bisphosphate + H2O <=> D-Fructose 6-phosphate + Orthophosphate (R00762, EC 3.1.3.11). Catalysed by fructose 1,6-bisphosphate aldolase/phosphatase: NMY3_02218, NMY3_02875.
7) D-Fructose 6-phosphate + D-Glyceraldehyde 3-phosphate <=> D-Erythrose 4-phosphate + D-Xylulose 5-phosphate (R01067, EC 2.2.1.1). Catalysed by transketolase: dxs (NMY3_03132), rpe (NMY3_03133).
8) D-Erythrose 4-phosphate + Glycerone phosphate <=> Sedoheptulose 1,7-bisphosphate. Reaction R01829. No gene is listed for this step.
9) From the product of step 7: D-Erythrose 4-phosphate + D-Fructose 6-phosphate <=> Sedoheptulose 7-phosphate + D-Glyceraldehyde 3-phosphate. Sedoheptulose 7-phosphate + D-Glyceraldehyde 3-phosphate <=> D-Erythrose 4-phosphate + D-Fructose 6-phosphate (R08575, EC 2.2.1.2). Catalysed by transaldolase: tal (NMY3_03131).
10) From the product of step 8: Sedoheptulose 1,7-bisphosphate <=> Sedoheptulose 7-phosphate. Reaction R01845. No gene is listed for this step.
11) Sedoheptulose 7-phosphate + D-Glyceraldehyde 3-phosphate <=> D-Ribose 5-phosphate + D-Xylulose 5-phosphate (R01641, EC 2.2.1.1). Catalysed by transketolase: dxs, rpe.
12) D-Ribose 5-phosphate <=> D-Ribulose 5-phosphate (R01056, EC 5.3.1.6). Catalysed by ribose 5-phosphate isomerase A: rpiA (NMY3_01452).
13) From the product of step 11: D-Xylulose 5-phosphate <=> D-Ribulose 5-phosphate. Reaction R01529. No gene is listed for this step.
14) D-Ribulose 5-phosphate <=> D-Ribulose 1,5-bisphosphate. Reaction R01523. No gene is listed for this step.

[Reductive citrate cycle (Arnon-Buchanan cycle) (module M00173, partly present)]
1) Acetyl-CoA <=> Pyruvate. 2 Reduced ferredoxin + Acetyl-CoA + CO2 + 2 H+ <=> 2 Oxidized ferredoxin + Pyruvate + CoA (R01196, EC 1.2.7.11). Catalysed by 2-oxoglutarate/2-oxoacid ferredoxin oxidoreductase subunit alpha: korA (NMY3_03277); 2-oxoglutarate/2-oxoacid ferredoxin oxidoreductase subunit beta: korB (NMY3_03278).
2) Pyruvate <=> Phosphoenolpyruvate. Reaction R00199 or R00206. No gene is listed for this step.
3) Phosphoenolpyruvate <=> Oxaloacetate. Reaction R00345. No gene is listed for this step.
4) Oxaloacetate <=> (S)-Malate. (S)-Malate + NAD+ <=> Oxaloacetate + NADH + H+ (R00342, EC 1.1.1.37). Catalysed by malate dehydrogenase: mdh (NMY3_01945).
5) (S)-Malate <=> Fumarate. (S)-Malate <=> Fumarate + H2O (R01082, EC 4.2.1.2). Catalysed by fumarate hydratase, class II: fumC (NMY3_01319).
6) Fumarate <=> Succinate. Quinone + Succinate <=> Hydroquinone + Fumarate (R02164, EC 1.3.5.1). Catalysed by succinate dehydrogenase flavoprotein subunit: sdhA_1 (NMY3_00189), frdA (NMY3_00944); succinate dehydrogenase iron-sulfur subunit: frdB (NMY3_00947); succinate dehydrogenase cytochrome b subunit: NMY3_00945; succinate dehydrogenase membrane anchor subunit: NMY3_00946.
7) Succinate <=> Succinyl-CoA. ATP + Succinate + CoA <=> ADP + Orthophosphate + Succinyl-CoA (R00405, EC 6.2.1.5). Catalysed by succinyl-CoA synthetase alpha subunit: sucD_2 (NMY3_03334); succinyl-CoA synthetase beta subunit: sucC (NMY3_03335).
8) Succinyl-CoA <=> 2-Oxoglutarate. 2 Reduced ferredoxin + Succinyl-CoA + CO2 + 2 H+ <=> 2 Oxidized ferredoxin + 2-Oxoglutarate + CoA (R01197, EC 1.2.7.11, 1.2.7.3). Catalysed by 2-oxoglutarate/2-oxoacid ferredoxin oxidoreductase subunit alpha: korA; 2-oxoglutarate/2-oxoacid ferredoxin oxidoreductase subunit beta: korB.
9) 2-Oxoglutarate <=> Isocitrate. Reaction R00267. No gene is listed for this step.
10) Isocitrate <=> cis-Aconitate. Isocitrate <=> cis-Aconitate + H2O (R01900, EC 4.2.1.3). Catalysed by aconitate hydratase: citB (NMY3_03228).
11) cis-Aconitate <=> Citrate. Citrate <=> cis-Aconitate + H2O (R01325, EC 4.2.1.3). Catalysed by aconitate hydratase: citB.
12) Citrate <=> (3S)-Citryl-CoA. Reaction R01322. No gene is listed for this step.
13) (3S)-Citryl-CoA <=> Oxaloacetate + Acetyl-CoA. Reaction R00354. No gene is listed for this step.

[Assimilatory sulfate reduction, sulfate => H2S (module M00176, partly present)]
1) Sulfate <=> Adenylyl sulfate. ATP + Sulfate <=> Diphosphate + Adenylyl sulfate (R00529, EC 2.7.7.4). Catalysed by sulfate adenylyltransferase: sat (NMY3_00779).
2) Adenylyl sulfate <=> 3'-Phosphoadenylyl sulfate. Reaction R00509. No gene is listed for this step.
3) 3'-Phosphoadenylyl sulfate <=> Sulfite. Thioredoxin + 3'-Phosphoadenylyl sulfate <=> Thioredoxin disulfide + Sulfite + Adenosine 3',5'-bisphosphate (R02021, EC 1.8.4.8). Catalysed by phosphoadenosine phosphosulfate reductase: cysH (NMY3_00778).
4) Sulfite <=> Hydrogen sulfide. Hydrogen sulfide + 6 Oxidized ferredoxin + 3 H2O <=> Sulfite + 6 Reduced ferredoxin + 6 H+ (R00859, EC 1.8.7.1). Catalysed by sulfite reductase (ferredoxin): sir (NMY3_00465).

[Further reactions]
- Acetyl-CoA <=> Malonyl-CoA. ATP + Acetyl-CoA + HCO3- <=> ADP + Orthophosphate + Malonyl-CoA (R00742, EC 6.4.1.2). Catalysed by acetyl-CoA carboxylase, biotin carboxylase subunit: accC (NMY3_02841); acetyl-CoA/propionyl-CoA carboxylase: cfiB (NMY3_01939); biotin carboxyl carrier protein: gcdC_1 (NMY3_01940).
- 3-Oxopropanoate <=> 3-Hydroxypropanoate. 3-Hydroxypropanoate + NADP+ <=> 3-Oxopropanoate + NADPH + H+ (R09289, EC 1.1.1.-). Catalysed by malonic semialdehyde reductase: fucO (NMY3_01476).
- 3-Hydroxypropionyl-CoA <=> Propenoyl-CoA. 3-Hydroxypropionyl-CoA <=> Propenoyl-CoA + H2O (R03045, EC 4.2.1.116). Catalysed by 3-hydroxypropionyl-coenzyme A dehydratase: echA8_1 (NMY3_00896), echA8_2 (NMY3_01290).
- Propanoyl-CoA <=> (S)-Methylmalonyl-CoA. ATP + Propanoyl-CoA + HCO3- <=> ADP + Orthophosphate + (S)-Methylmalonyl-CoA (R01859, EC 6.4.1.3). Catalysed by propionyl-CoA carboxylase beta subunit: accD5_2 (NMY3_02840); acetyl-CoA/propionyl-CoA carboxylase: cfiB; biotin carboxyl carrier protein: gcdC_1.
- (S)-Methylmalonyl-CoA <=> (R)-Methylmalonyl-CoA. (R)-Methylmalonyl-CoA <=> (S)-Methylmalonyl-CoA (R02765, EC 5.1.99.1). Catalysed by methylmalonyl-CoA/ethylmalonyl-CoA epimerase: NMY3_02728.
- (R)-Methylmalonyl-CoA <=> Succinyl-CoA (R00833, EC 5.4.99.2). Catalysed by methylmalonyl-CoA mutase: mutB_1 (NMY3_02370), mutA (NMY3_02371); methylmalonyl-CoA mutase, C-terminal domain: mutB_2 (NMY3_02531).
- 4-Hydroxybutyryl-CoA <=> Crotonoyl-CoA. 4-Hydroxybutyryl-CoA <=> Crotonoyl-CoA + H2O (R10782, EC 4.2.1.120). Catalysed by 4-hydroxybutyryl-CoA dehydratase / vinylacetyl-CoA-Delta-isomerase: abfD (NMY3_03315).
- Crotonoyl-CoA <=> (S)-3-Hydroxybutanoyl-CoA. (S)-3-Hydroxybutanoyl-CoA <=> Crotonoyl-CoA + H2O (R03026, EC 4.2.1.17). Catalysed by enoyl-CoA hydratase / 3-hydroxyacyl-CoA dehydrogenase: mmgB (NMY3_02244).
- (S)-3-Hydroxybutanoyl-CoA <=> Acetoacetyl-CoA. (S)-3-Hydroxybutanoyl-CoA + NAD+ <=> Acetoacetyl-CoA + NADH + H+ (R01975, EC 1.1.1.35). Catalysed by enoyl-CoA hydratase / 3-hydroxyacyl-CoA dehydrogenase: mmgB.
- Acetoacetyl-CoA <=> Acetyl-CoA. 2 Acetyl-CoA <=> CoA + Acetoacetyl-CoA (R00238, EC 2.3.1.9). Catalysed by acetyl-CoA C-acetyltransferase: pcaF (NMY3_00881), phbA (NMY3_02311).
- Catechol <=> 2-Hydroxymuconate semialdehyde. Catechol + Oxygen <=> 2-Hydroxymuconate semialdehyde (R00816, EC 1.13.11.2). Catalysed by catechol 2,3-dioxygenase: catE_1 (NMY3_01210), catE_2 (NMY3_01804).
- 2-Hydroxymuconate <=> gamma-Oxalocrotonate (R03966, EC 5.3.2.6). Catalysed by 4-oxalocrotonate tautomerase: NMY3_01543, NMY3_03466.
- 4-Methylcatechol <=> 2-Hydroxy-5-methyl-cis,cis-muconic semialdehyde. 4-Methylcatechol + Oxygen <=> 2-Hydroxy-5-methyl-cis,cis-muconic semialdehyde (R05295, EC 1.13.11.2). Catalysed by catechol 2,3-dioxygenase: catE_1, catE_2.
- 2-Hydroxy-5-methyl-cis,cis-muconate <=> 2-Oxo-5-methyl-cis-muconate (R05389, EC 5.3.2.6). Catalysed by 4-oxalocrotonate tautomerase: NMY3_01543, NMY3_03466.
- (2S)-Ethylmalonyl-CoA <=> (2R)-Ethylmalonyl-CoA (R09979, EC 5.1.99.1). Catalysed by methylmalonyl-CoA/ethylmalonyl-CoA epimerase: NMY3_02728.
- Oxaloacetate + Acetyl-CoA <=> Citrate. Citrate + CoA <=> Acetyl-CoA + H2O + Oxaloacetate (R00351, EC 2.3.3.1, 2.3.3.5). Catalysed by citrate synthase: citZ (NMY3_02546).
- 2-Oxoglutarate <=> L-Glutamate. L-Glutamate + NADP+ + H2O <=> 2-Oxoglutarate + Ammonia + NADPH + H+ (R00248, EC 1.4.1.3). Catalysed by glutamate dehydrogenase (NAD(P)+): gluD (NMY3_01195), gdhA_1 (NMY3_01294), gdhA_2 (NMY3_03120).
- 5-Oxopentanoate <=> Glutarate. 5-Oxopentanoate + NAD+ + H2O <=> Glutarate + NADH + H+ (R02401, EC 1.2.1.20). Catalysed by succinate-semialdehyde dehydrogenase / glutarate-semialdehyde dehydrogenase: gabD1_1 (NMY3_01180), gabD1_3 (NMY3_03236).
- (S)-2-Hydroxyglutarate <=> 2-Oxoglutarate. (S)-2-Hydroxyglutarate + Quinone <=> 2-Oxoglutarate + Hydroquinone (R12217, EC 1.1.5.13). Catalysed by (S)-2-hydroxyglutarate dehydrogenase: lhgO (NMY3_00963).
- Glycine <=> L-Serine. 5,10-Methylenetetrahydrofolate + Glycine + H2O <=> Tetrahydrofolate + L-Serine (R00945, EC 2.1.2.1). Catalysed by glycine hydroxymethyltransferase: glyA (NMY3_00797).
- Hydroxypyruvate <=> D-Glycerate. D-Glycerate + NAD+ <=> Hydroxypyruvate + NADH + H+ (R01388, EC 1.1.1.26). Catalysed by glyoxylate reductase: ghrB (NMY3_02200).
- D-Glycerate <=> 2-Phospho-D-glycerate. D-Glycerate + ATP <=> 2-Phospho-D-glycerate + ADP (R08572, EC 2.7.1.165). Catalysed by glycerate 2-kinase: ttuD (NMY3_02325).
- 2-Phospho-D-glycerate <=> Phosphoenolpyruvate. 2-Phospho-D-glycerate <=> Phosphoenolpyruvate + H2O (R00658, EC 4.2.1.11). Catalysed by enolase 1/2/3: eno (NMY3_02128).
- D-Glucono-1,5-lactone 6-phosphate <=> 6-Phospho-D-gluconate. D-Glucono-1,5-lactone 6-phosphate + H2O <=> 6-Phospho-D-gluconate (R02035, EC 3.1.1.31). Catalysed by 6-phosphogluconolactonase: pgl (NMY3_03488).
- trans-Cinnamate <=> cis-3-(3-Carboxyethenyl)-3,5-cyclohexadiene-1,2-diol. trans-Cinnamate + Oxygen + NADH + H+ <=> cis-3-(3-Carboxyethenyl)-3,5-cyclohexadiene-1,2-diol + NAD+ (R06783, EC 1.14.12.19). Catalysed by 3-phenylpropionate/trans-cinnamate dioxygenase ferredoxin component: nagAb_2 (NMY3_01267), nagAb_3 (NMY3_01309).
- 2-Hydroxy-6-ketononatrienedioate <=> 2-Hydroxy-2,4-pentadienoate. 2-Hydroxy-6-ketononatrienedioate + H2O <=> 2-Hydroxy-2,4-pentadienoate + Fumarate (R06789, EC 3.7.1.14). Catalysed by 2-hydroxy-6-oxonona-2,4-dienedioate hydrolase: carC_1 (NMY3_02460).
- 5-Methyl-5,6,7,8-tetrahydromethanopterin + Coenzyme M => 2-(Methylthio)ethanesulfonate. 5-Methyl-5,6,7,8-tetrahydromethanopterin + Coenzyme M + 2 Sodium cation(side 1) <=> 5,6,7,8-Tetrahydromethanopterin + 2-(Methylthio)ethanesulfonate + 2 Sodium cation(side 2) (R04347, EC 7.2.1.4). Catalysed by tetrahydromethanopterin S-methyltransferase subunit A: NMY3_01886.
- Acetate <=> Acetyl-CoA. ATP + Acetate + CoA <=> AMP + Diphosphate + Acetyl-CoA (R00235, EC 6.2.1.1). Catalysed by acetyl-CoA synthetase: acs_1 (NMY3_00630), acs_2 (NMY3_03509).
- 10-Formyltetrahydrofolate <=> 5,10-Methenyltetrahydrofolate. 5,10-Methenyltetrahydrofolate + H2O <=> 10-Formyltetrahydrofolate + H+ (R01655, EC 3.5.4.9). Catalysed by methylenetetrahydrofolate dehydrogenase (NADP+) / methenyltetrahydrofolate cyclohydrolase: folD (NMY3_02934).
- 5,10-Methenyltetrahydrofolate <=> 5,10-Methylenetetrahydrofolate. 5,10-Methylenetetrahydrofolate + NADP+ <=> 5,10-Methenyltetrahydrofolate + NADPH (R01220, EC 1.5.1.5). Catalysed by methylenetetrahydrofolate dehydrogenase (NADP+) / methenyltetrahydrofolate cyclohydrolase: folD.
- Phosphoenolpyruvate <=> (2R)-O-Phospho-3-sulfolactate. (2R)-O-Phospho-3-sulfolactate <=> Sulfite + Phosphoenolpyruvate (R07476, EC 4.4.1.19). Catalysed by phosphosulfolactate synthase: yitD_1 (NMY3_01362), yitD_2 (NMY3_02409).
- (2R)-3-Sulfolactate <=> 3-Sulfopyruvate. (2R)-3-Sulfolactate + NAD+ <=> 3-Sulfopyruvate + NADH + H+ (R07136, EC 1.1.1.37). Catalysed by malate dehydrogenase: mdh.
- L-Aspartate <=> 4-Phospho-L-aspartate. ATP + L-Aspartate <=> ADP + 4-Phospho-L-aspartate (R00480, EC 2.7.2.4). Catalysed by aspartate kinase: NMY3_03366, thrA (NMY3_03532).
- 4-Phospho-L-aspartate <=> L-Aspartate 4-semialdehyde. L-Aspartate 4-semialdehyde + Orthophosphate + NADP+ <=> 4-Phospho-L-aspartate + NADPH + H+ (R02291, EC 1.2.1.11). Catalysed by aspartate-semialdehyde dehydrogenase: asd2 (NMY3_03723).
- Oxaloacetate <=> Phosphoenolpyruvate. ATP + Oxaloacetate <=> ADP + Phosphoenolpyruvate + CO2 (R00341, EC 4.1.1.49). Catalysed by phosphoenolpyruvate carboxykinase (ATP): pckA (NMY3_03308).
- Ammonia <=> Hydroxylamine. Ammonia + Oxygen + Ubiquinol <=> Hydroxylamine + H2O + Ubiquinone (R00148, EC 1.14.99.39). Catalysed by methane/ammonia monooxygenase subunit B: NMY3_03276; methane/ammonia monooxygenase subunit C: NMY3_00800, NMY3_00810, NMY3_03082; ammonia monooxygenase subunit A: NMY3_03280.
- Nitrite <=> Nitric oxide. Nitric oxide + H2O + Ferricytochrome c <=> Nitrite + Ferrocytochrome c + H+ (R00783, EC 1.7.2.1). Catalysed by nitrite reductase (NO-forming): aniA_1 (NMY3_00439), aniA_3 (NMY3_02844).
- Nitrite <=> Nitric oxide. Nitric oxide + H2O + Oxidized azurin <=> Nitrite + Reduced azurin + H+ (R00785, EC 1.7.2.1). Catalysed by nitrite reductase (NO-forming): aniA_1, aniA_3.
- Methane <=> Methanol. Methane + Hydroquinone + Oxygen <=> Methanol + Quinone + H2O (R09518, EC 1.14.18.3). Catalysed by methane monooxygenase subunit A: NMY3_03280; methane/ammonia monooxygenase subunit B: NMY3_03276; methane/ammonia monooxygenase subunit C: NMY3_00800, NMY3_00810, NMY3_03082.
- (Z)-But-2-ene-1,2,3-tricarboxylate <=> (2S,3R)-3-Hydroxybutane-1,2,3-tricarboxylate. (2S,3R)-3-Hydroxybutane-1,2,3-tricarboxylate <=> (Z)-But-2-ene-1,2,3-tricarboxylate + H2O (R04425, EC 4.2.1.99). Catalysed by aconitate hydratase A / 2-methylisocitrate dehydratase: citB.
- Glycolate <=> Glyoxylate. Glycolate + Oxygen <=> Glyoxylate + Hydrogen peroxide (R00475, EC 1.1.3.15). Catalysed by glycolate dehydrogenase FAD-linked subunit: NMY3_00470.
- Glycolate <=> Glyoxylate. Glycolate + Acceptor <=> Glyoxylate + Reduced acceptor (R00476, EC 1.1.99.14). Catalysed by glycolate dehydrogenase FAD-linked subunit: NMY3_00470.
- Glycolate <=> Glyoxylate. Glycolate + NAD+ <=> Glyoxylate + NADH + H+ (R00717, EC 1.1.1.26). Catalysed by glyoxylate reductase: ghrB.
- 3-Hydroxypropionyl-CoA <=> 3-Hydroxypropanoate. 3-Hydroxypropionyl-CoA + Orthophosphate + ADP <=> 3-Hydroxypropanoate + CoA + ATP (R03157, EC 6.2.1.-). Catalysed by 3-hydroxypropionyl-CoA synthetase (ADP-forming): NMY3_03122.
- Succinate + 2-Hydroxy-2,4-pentadienoate <=> 2-Hydroxy-6-oxonona-2,4-diene-1,9-dioate. 2-Hydroxy-2,4-pentadienoate + Succinate <=> 2-Hydroxy-6-oxonona-2,4-diene-1,9-dioate + H2O (R02603, EC 3.7.1.14). Catalysed by 2-hydroxy-6-oxonona-2,4-dienedioate hydrolase: carC_1.
- Phosphoenolpyruvate <=> Enolpyruvoyl-2-diphospho-5'-guanosine. Phosphoenolpyruvate + GTP <=> Enolpyruvoyl-2-diphospho-5'-guanosine + Diphosphate (R12646, EC 2.7.7.105). Catalysed by 2-phospho-L-lactate/phosphoenolpyruvate guanylyltransferase: cofC.
- Enolpyruvoyl-2-diphospho-5'-guanosine + 7,8-Didemethyl-8-hydroxy-5-deazariboflavin <=> Dehydro coenzyme F420-0. Enolpyruvoyl-2-diphospho-5'-guanosine + 7,8-Didemethyl-8-hydroxy-5-deazariboflavin <=> GMP + Dehydro coenzyme F420-0 (R12648, EC 2.7.8.28). Catalysed by LPPG:FO 2-phospho-L-lactate transferase: cofD.
- Succinate semialdehyde <=> Succinate. Succinate semialdehyde + NAD+ + H2O <=> Succinate + NADH + H+ (R00713, EC 1.2.1.16). Catalysed by succinate-semialdehyde dehydrogenase / glutarate-semialdehyde dehydrogenase: gabD1_1, gabD1_3.
- Succinate semialdehyde <=> Succinate. Succinate semialdehyde + NADP+ + H2O <=> Succinate + NADPH + H+ (R00714, EC 1.2.1.16, 1.2.1.79). Catalysed by succinate-semialdehyde dehydrogenase / glutarate-semialdehyde dehydrogenase: gabD1_1, gabD1_3.
- 4-Hydroxybutanoic acid <=> 4-Hydroxybutyryl-CoA. 4-Hydroxybutanoic acid + ATP + CoA <=> 4-Hydroxybutyryl-CoA + ADP + Orthophosphate (R10758, EC 6.2.1.56). Catalysed by 4-hydroxybutyrate---CoA ligase (ADP-forming): sucD_1 (NMY3_00758).
- L-Glutamate <=> 2-Oxoglutarate. L-Glutamate + NAD+ + H2O <=> 2-Oxoglutarate + Ammonia + NADH + H+ (R00243, EC 1.4.1.3). Catalysed by glutamate dehydrogenase (NAD(P)+): gluD, gdhA_1, gdhA_2.
- L-Glutamate <=> L-Glutamyl-tRNA(Glu). tRNA(Glu) + L-Glutamate + ATP <=> L-Glutamyl-tRNA(Glu) + Diphosphate + AMP (R05578, EC 6.1.1.17). Catalysed by glutamyl-tRNA synthetase: glnS (NMY3_02135).
- L-Glutamyl-tRNA(Glu) <=> (S)-4-Amino-5-oxopentanoate. L-Glutamyl-tRNA(Glu) + NADPH + H+ <=> (S)-4-Amino-5-oxopentanoate + tRNA(Glu) + NADP+ (R04109, EC 1.2.1.70). Catalysed by glutamyl-tRNA reductase: hemA (NMY3_01277).
- (S)-4-Amino-5-oxopentanoate <=> 5-Aminolevulinate. 5-Aminolevulinate <=> (S)-4-Amino-5-oxopentanoate (R02272, EC 5.4.3.8). Catalysed by glutamate-1-semialdehyde 2,1-aminomutase: hemL_1 (NMY3_01271), hemL_2 (NMY3_02268).
- 5-Aminolevulinate <=> Porphobilinogen. 2 5-Aminolevulinate <=> Porphobilinogen + 2 H2O (R00036, EC 4.2.1.24). Catalysed by porphobilinogen synthase: hemB_1 (NMY3_01276), hemB_2 (NMY3_02204).
- Porphobilinogen <=> Hydroxymethylbilane. 4 Porphobilinogen + H2O <=> Hydroxymethylbilane + 4 Ammonia (R00084, EC 2.5.1.61). Catalysed by hydroxymethylbilane synthase: hemC (NMY3_01270).
- Hydroxymethylbilane <=> Uroporphyrinogen III. Hydroxymethylbilane <=> Uroporphyrinogen III + H2O (R03165, EC 4.2.1.75). Catalysed by uroporphyrinogen-III synthase: NMY3_01268.
- Uroporphyrinogen III <=> Precorrin 2. 2 S-Adenosyl-L-methionine + Uroporphyrinogen III <=> 2 S-Adenosyl-L-homocysteine + Precorrin 2 (R03194, EC 2.1.1.107). Catalysed by uroporphyrin-III C-methyltransferase: sumT (NMY3_01269).
- Isocitrate <=> 2-Oxoglutarate. Isocitrate + NAD+ <=> 2-Oxoglutarate + CO2 + NADH + H+ (R00709, EC 1.1.1.41). Catalysed by isocitrate dehydrogenase (NAD+): hicd_1 (NMY3_01427).
- 3-Phospho-D-glycerate <=> 3-Phosphonooxypyruvate. 3-Phospho-D-glycerate + NAD+ <=> 3-Phosphonooxypyruvate + NADH + H+ (R01513, EC 1.1.1.95). Catalysed by D-3-phosphoglycerate dehydrogenase / 2-oxoglutarate reductase: hprA (NMY3_01108), slcC_1 (NMY3_01264), slcC_2 (NMY3_03411).
- D-Ribose 5-phosphate <=> 5-Phospho-alpha-D-ribose 1-diphosphate. ATP + D-Ribose 5-phosphate <=> AMP + 5-Phospho-alpha-D-ribose 1-diphosphate (R01049, EC 2.7.6.1). Catalysed by ribose-phosphate pyrophosphokinase: prs (NMY3_00422).
- L-Serine <=> 5,10-Methylenetetrahydromethanopterin. L-Serine + 5,6,7,8-Tetrahydromethanopterin <=> 5,10-Methylenetetrahydromethanopterin + Glycine + H2O (R09099, EC 2.1.2.1). Catalysed by glycine hydroxymethyltransferase: glyA.
- 2-Phospho-D-glycerate <=> 3-Phospho-D-glycerate (R01518, EC 5.4.2.11, 5.4.2.12). Catalysed by 2,3-bisphosphoglycerate-dependent phosphoglycerate mutase: pspB (NMY3_01255); 2,3-bisphosphoglycerate-independent phosphoglycerate mutase: NMY3_02353.
- 4-Hydroxybenzoate <=> Phenol. 4-Hydroxybenzoate <=> Phenol + CO2 (R01238, EC 4.1.1.61). Catalysed by flavin prenyltransferase: pad1 (NMY3_03325).
- Formate <=> CO2. Formate + NAD+ <=> H+ + CO2 + NADH (R00519, EC 1.17.1.9). Catalysed by formate dehydrogenase: NMY3_00092.
- 2,3-Dihydroxytoluene <=> 2-Hydroxy-6-keto-2,4-heptadienoate. 2,3-Dihydroxytoluene + Oxygen <=> 2-Hydroxy-6-keto-2,4-heptadienoate (R04089, EC 1.13.11.2). Catalysed by catechol 2,3-dioxygenase: catE_1, catE_2.
- Links Coenzyme M + 5-Methyl-H4SPT and 2-(Methylthio)ethanesulfonate + Tetrahydrosarcinapterin. 5-Methyl-H4SPT + Coenzyme M + 2 Sodium cation(side 1) <=> Tetrahydrosarcinapterin + 2-(Methylthio)ethanesulfonate + 2 Sodium cation(side 2) (R12291, EC 7.2.1.4). Catalysed by tetrahydromethanopterin S-methyltransferase subunit A: NMY3_01886.
- Methylamine <=> N-Methyl-L-glutamate. Methylamine + L-Glutamate <=> Ammonia + N-Methyl-L-glutamate (R01586, EC 2.1.1.21). Catalysed by methylamine---glutamate N-methyltransferase subunit A: glmS_1 (NMY3_03180); methylamine---glutamate N-methyltransferase subunit B: gltB (NMY3_03179); methylamine---glutamate N-methyltransferase subunit C: gltA (NMY3_03182).
- Urea <=> HCO3- + Ammonia. Urea + 2 H2O <=> HCO3- + 2 Ammonia (R13420, EC 3.5.1.5). Catalysed by urease subunit alpha: ureC (NMY3_00517); urease subunit beta: ureB (NMY3_00518); urease subunit gamma: ureA_1 (NMY3_00519).
- Ammonia <=> L-Glutamine. ATP + L-Glutamate + Ammonia <=> ADP + Orthophosphate + L-Glutamine (R00253, EC 6.3.1.2). Catalysed by glutamine synthetase: glnA_1 (NMY3_00571), glnA_2 (NMY3_01380), glnA_3 (NMY3_03183).
- Thiosulfate <=> Sulfite. Thiosulfate + Cyanide ion <=> Sulfite + Thiocyanate (R01931, EC 2.8.1.1). Catalysed by thiosulfate/3-mercaptopyruvate sulfurtransferase: sseA (NMY3_00464), rhdA (NMY3_00902), NMY3_01368, cysA_2 (NMY3_02420), NMY3_02436, NMY3_03101, cysA_3 (NMY3_03258).
- O-Phospho-L-serine <=> L-Serine. O-Phospho-L-serine + H2O <=> L-Serine + Orthophosphate (R00582, EC 3.1.3.3). Catalysed by phosphoserine phosphatase: serB_1 (NMY3_02365), serB_2 (NMY3_02750).
- Ethanol <=> Acetaldehyde. Ethanol + NADP+ <=> Acetaldehyde + NADPH + H+ (R00746, EC 1.1.1.2). Catalysed by alcohol/geraniol dehydrogenase (NADP+): ahr (NMY3_01370); alcohol dehydrogenase (NADP+): yahK (NMY3_03483).
- Ethanol <=> Acetaldehyde. Ethanol + NAD+ <=> Acetaldehyde + NADH + H+ (R00754, EC 1.1.1.1). Catalysed by alcohol dehydrogenase, propanol-preferring: adh (NMY3_01181), NMY3_01336, NMY3_02206.
- D-Fructose 1-phosphate <=> Glycerone phosphate. D-Fructose 1-phosphate <=> Glycerone phosphate + D-Glyceraldehyde (R02568, EC 4.1.2.13). Catalysed by fructose 1,6-bisphosphate aldolase/phosphatase: NMY3_02218, NMY3_02875; fructose-bisphosphate aldolase / 2-amino-3,7-dideoxy-D-threo-hept-6-ulosonate synthase: griI.
- beta-D-Glucose <=> D-Glucono-1,5-lactone. beta-D-Glucose + NAD+ <=> D-Glucono-1,5-lactone + NADH + H+ (R01520, EC 1.1.1.47). Catalysed by glucose 1-dehydrogenase: gdhI_1 (NMY3_00086).
- beta-D-Glucose <=> D-Glucono-1,5-lactone. beta-D-Glucose + NADP+ <=> D-Glucono-1,5-lactone + NADPH + H+ (R01521, EC 1.1.1.47). Catalysed by glucose 1-dehydrogenase: gdhI_1.
- D-Glucose 1-phosphate <=> alpha-D-Glucose 6-phosphate (R00959, EC 5.4.2.2). Catalysed by phosphomannomutase / phosphoglucomutase: glmM (NMY3_00934).
- Benzoyl phosphate <=> Benzoate. Benzoyl phosphate + H2O <=> Benzoate + Orthophosphate (R01421, EC 3.6.1.7). Catalysed by acylphosphatase: acyP (NMY3_00785).
- L-Homoserine <=> O-Phospho-L-homoserine. ATP + L-Homoserine <=> ADP + O-Phospho-L-homoserine (R01771, EC 2.7.1.39). Catalysed by homoserine kinase: thrB (NMY3_00897).
- O-Phospho-L-homoserine <=> L-Threonine. O-Phospho-L-homoserine + H2O <=> L-Threonine + Orthophosphate (R01466, EC 4.2.3.1). Catalysed by threonine synthase: thrC_1 (NMY3_00486), thrC_2 (NMY3_02322).
- L-Homoserine <=> L-Aspartate 4-semialdehyde. L-Homoserine + NAD+ <=> L-Aspartate 4-semialdehyde + NADH + H+ (R01773, EC 1.1.1.3). Catalysed by homoserine dehydrogenase: hom (NMY3_02361).
- L-Homoserine <=> L-Aspartate 4-semialdehyde. L-Homoserine + NADP+ <=> L-Aspartate 4-semialdehyde + NADPH + H+ (R01775, EC 1.1.1.3). Catalysed by homoserine dehydrogenase: hom.
- meso-2,6-Diaminoheptanedioate <=> L-Lysine. meso-2,6-Diaminoheptanedioate <=> L-Lysine + CO2 (R00451, EC 4.1.1.20). Catalysed by diaminopimelate decarboxylase: lysA (NMY3_00784).
- Geraniol <=> Geranial. Geraniol + NADP+ <=> Geranial + NADPH + H+ (R03581, EC 1.1.1.183). Catalysed by alcohol/geraniol dehydrogenase (NADP+): ahr.
- Protoanemonin <=> cis-Acetylacrylate. Protoanemonin + H2O <=> cis-Acetylacrylate (R05510, EC 3.1.1.45). Catalysed by carboxymethylenebutenolidase: clcD (NMY3_00090), NMY3_03420.
- cis-4-Carboxymethylenebut-2-en-4-olide <=> 2-Maleylacetate. cis-4-Carboxymethylenebut-2-en-4-olide + H2O <=> 2-Maleylacetate (R03893, EC 3.1.1.45). Catalysed by carboxymethylenebutenolidase: clcD, NMY3_03420.
- 3-Sulfocatechol <=> 2-Hydroxymuconate. 3-Sulfocatechol + Oxygen + H2O <=> 2-Hydroxymuconate + Sulfite (R07795, EC 1.13.11.2). Catalysed by catechol 2,3-dioxygenase: catE_1, catE_2.
- Ethanol <=> Acetaldehyde. Ethanol + 2 Ferricytochrome c <=> 2 Ferrocytochrome c + Acetaldehyde + 2 H+ (R05198, EC 1.1.2.8). Catalysed by alcohol dehydrogenase (cytochrome c): adhA (NMY3_03104).
- 2-Chloroethanol <=> Chloroacetaldehyde. 2-Chloroethanol + 2 Ferricytochrome c <=> Chloroacetaldehyde + 2 Ferrocytochrome c + 2 H+ (R05285, EC 1.1.2.8). Catalysed by alcohol dehydrogenase (cytochrome c): adhA.
- trans-3-Chloro-2-propene-1-ol <=> trans-3-Chloroallyl aldehyde. trans-3-Chloro-2-propene-1-ol + NAD+ <=> trans-3-Chloroallyl aldehyde + NADH + H+ (R05233, EC 1.1.1.1). Catalysed by alcohol dehydrogenase, propanol-preferring: adh, NMY3_01336, NMY3_02206.
- cis-3-Chloro-2-propene-1-ol <=> cis-3-Chloroallyl aldehyde. cis-3-Chloro-2-propene-1-ol + NAD+ <=> cis-3-Chloroallyl aldehyde + NADH + H+ (R05234, EC 1.1.1.1). Catalysed by alcohol dehydrogenase, propanol-preferring: adh, NMY3_01336, NMY3_02206.
- 3-Vinylcatechol <=> 2-Hydroxy-6-oxoocta-2,4,7-trienoate. 3-Vinylcatechol + Oxygen <=> 2-Hydroxy-6-oxoocta-2,4,7-trienoate (R05404, EC 1.13.11.2). Catalysed by catechol 2,3-dioxygenase: catE_1, catE_2.
- Phenylpropanoate <=> cis-3-(Carboxy-ethyl)-3,5-cyclo-hexadiene-1,2-diol. Phenylpropanoate + Oxygen + NADH + H+ <=> cis-3-(Carboxy-ethyl)-3,5-cyclo-hexadiene-1,2-diol + NAD+ (R06782, EC 1.14.12.19). Catalysed by 3-phenylpropionate/trans-cinnamate dioxygenase ferredoxin component: nagAb_2, nagAb_3.
- 4-Chlorocatechol <=> 5-Chloro-2-hydroxymuconic semialdehyde. 4-Chlorocatechol + Oxygen <=> 5-Chloro-2-hydroxymuconic semialdehyde (R05406, EC 1.13.11.2). Catalysed by catechol 2,3-dioxygenase: catE_1, catE_2.
- Lactoyl-CoA <=> (S)-Lactate. Lactoyl-CoA + Acetate <=> (S)-Lactate + Acetyl-CoA (R05508, EC 2.8.3.1). Catalysed by propionate CoA-transferase: ydiF (NMY3_02901).
- cis-2-Chloro-4-carboxymethylenebut-2-en-1,4-olide <=> 2-Chloromaleylacetate. cis-2-Chloro-4-carboxymethylenebut-2-en-1,4-olide + H2O <=> 2-Chloromaleylacetate (R05511, EC 3.1.1.45). Catalysed by carboxymethylenebutenolidase: clcD, NMY3_03420.
- trans-4-Carboxymethylenebut-2-en-4-olide <=> 2-Maleylacetate. trans-4-Carboxymethylenebut-2-en-4-olide + H2O <=> 2-Maleylacetate (R06838, EC 3.1.1.45). Catalysed by carboxymethylenebutenolidase: clcD, NMY3_03420.
- 2,5-Dichloro-carboxymethylenebut-2-en-4-olide <=> 2,5-Dichloro-4-oxohex-2-enedioate. 2,5-Dichloro-carboxymethylenebut-2-en-4-olide + H2O <=> 2,5-Dichloro-4-oxohex-2-enedioate (R06835, EC 3.1.1.45). Catalysed by carboxymethylenebutenolidase: clcD, NMY3_03420.
- 1-Hydroxymethylnaphthalene <=> 1-Naphthaldehyde. 1-Hydroxymethylnaphthalene + NAD+ <=> 1-Naphthaldehyde + NADH + H+ (R06917, EC 1.1.1.1). Catalysed by alcohol dehydrogenase, propanol-preferring: adh, NMY3_01336, NMY3_02206.
- (2-Naphthyl)methanol <=> 2-Naphthaldehyde. (2-Naphthyl)methanol + NAD+ <=> 2-Naphthaldehyde + NADH + H+ (R06927, EC 1.1.1.1). Catalysed by alcohol dehydrogenase, propanol-preferring: adh, NMY3_01336, NMY3_02206.
- Nerol <=> cis-Citral. Nerol + NADP+ <=> cis-Citral + NADPH + H+ (R08083, EC 1.1.1.183). Catalysed by alcohol/geraniol dehydrogenase (NADP+): ahr.
- 5-Fluoromuconolactone <=> 2-Maleylacetate. 5-Fluoromuconolactone + H2O <=> 2-Maleylacetate + Hydrofluoric acid (R08120, EC 3.1.1.45). Catalysed by carboxymethylenebutenolidase: clcD, NMY3_03420.
- 4-Fluoromuconolactone <=> 2-Maleylacetate. 4-Fluoromuconolactone + H2O <=> 2-Maleylacetate + Hydrofluoric acid (R08121, EC 3.1.1.45). Catalysed by carboxymethylenebutenolidase: clcD, NMY3_03420.
- 2,3,5-Trichlorodienelactone <=> 2,3,5-Trichloromaleylacetate. 2,3,5-Trichlorodienelactone + H2O <=> 2,3,5-Trichloromaleylacetate (R09136, EC 3.1.1.45). Catalysed by carboxymethylenebutenolidase: clcD, NMY3_03420.
- 3-Chloro-2-methyldienelactone <=> 3-Chloro-2-methylmaleylacetate. 3-Chloro-2-methyldienelactone + H2O <=> 3-Chloro-2-methylmaleylacetate (R09220, EC 3.1.1.45). Catalysed by carboxymethylenebutenolidase: clcD, NMY3_03420.
- 2-Chloro-5-methyl-cis-dienelactone <=> 2-Chloro-5-methylmaleylacetate. 2-Chloro-5-methyl-cis-dienelactone + H2O <=> 2-Chloro-5-methylmaleylacetate (R09222, EC 3.1.1.45). Catalysed by carboxymethylenebutenolidase: clcD, NMY3_03420.

[Modules complete in this genome]
- F420 biosynthesis, archaea (M00378)

[Related pathways]
- Glycolysis / Gluconeogenesis; Citrate cycle (TCA cycle); Pentose phosphate pathway; Fructose and mannose metabolism; Purine metabolism; Glycine, serine and threonine metabolism; Lysine biosynthesis; Lysine degradation; Tyrosine metabolism; Phenylalanine metabolism; Chlorocyclohexane and chlorobenzene degradation; Benzoate degradation; Fluorobenzoate degradation; Inositol phosphate metabolism; Pyruvate metabolism; Xylene degradation; Toluene degradation; Chloroalkane and chloroalkene degradation; Naphthalene degradation; Aminobenzoate degradation; Glyoxylate and dicarboxylate metabolism; Styrene degradation; Methane metabolism; Carbon fixation by Calvin cycle; Other carbon fixation pathways; Vitamin B6 metabolism; Nicotinate and nicotinamide metabolism; Pinene, camphor and geraniol degradation; Nitrogen metabolism; Sulfur metabolism
